One subsystem of Model Exported from COBRA Toolbox (emilpaulitz/PCM), a genome-scale metabolic model of an organism or community that the file does not name: 1530 reactions and 107 genes (part 55 of 60).

1409. photosystem II, EC 1.10.3.9
   2 H2O, water [chloroplast] + 4 H+, proton [chloroplast] + 4 Photon [chloroplast] + 2 Plastoquinone-9 [chloroplast] + 0.00847227 prot_G00279 [chloroplast] + 0.0043989 prot_G00287 [chloroplast] + 0.00585607 prot_G00307 [chloroplast] + 0.00411388 prot_G00566 [chloroplast] + 0.00354605 prot_G00567 [chloroplast] + 0.00863284 prot_G00585 [chloroplast] + 0.00334461 prot_G00915 [chloroplast] + 0.00721216 prot_G01119 [chloroplast] + 0.0106272 prot_G01304 [chloroplast] + 0.0170967 prot_G01604 [chloroplast] + 0.00340117 prot_G01626 [chloroplast] + 0.011025 prot_G01648 [chloroplast] + 0.0266649 prot_G01705 [chloroplast] + 0.0114665 prot_G01724 [chloroplast] + 0.00342562 prot_P56779 [chloroplast] + 0.00150243 prot_P56781 [chloroplast] + 0.0025454 prot_P56782 [chloroplast] + 0.00239724 prot_P56790 [chloroplast] + 0.00163125 prot_P60129 [chloroplast] + 0.00139477 prot_P61839 [chloroplast] + 0.00161446 prot_P62095 [chloroplast] + 0.00152104 prot_P62100 [chloroplast] + 0.00138054 prot_P62109 [chloroplast] + 0.00172321 prot_P62113 [chloroplast] -> O2, oxygen [chloroplast] + 4 H+, proton [thylakoidLumen] + 2 Plastoquinol-9 [chloroplast]
   Genes: ATTaz_0_CG10190 and ATTaz_0_CG10310 and ATTaz_0_CG10360 and ATTaz_0_CG10710 and ATTaz_0_CG10850 and ATTaz_0_1G42060 and ATTaz_0_1G59500 and ATTaz_0_1G70150 and ATTaz_0_2G13910 and ATTaz_0_2G29660 and ATTaz_0_2G29860 and ATTaz_0_3G30370 and ATTaz_0_4G28460 and ATTaz_0_5G64940 and AtCg00070 and AtCg00080 and AtCg00220 and AtCg00300 and AtCg00550 and AtCg00560 and AtCg00570 and AtCg00580 and AtCg00690 and AtCg00700

1410. photosystem II, EC 1.10.3.9
   2 H2O, water [chloroplast] + 4 H+, proton [chloroplast] + 4 Photon [chloroplast] + 2 Plastoquinone-9 [chloroplast] + 0.00847227 prot_G00279 [chloroplast] + 0.0043989 prot_G00287 [chloroplast] + 0.00585607 prot_G00307 [chloroplast] + 0.00411388 prot_G00566 [chloroplast] + 0.00354605 prot_G00567 [chloroplast] + 0.00863284 prot_G00585 [chloroplast] + 0.0105903 prot_G00714 [chloroplast] + 0.00334461 prot_G00915 [chloroplast] + 0.00747528 prot_G01159 [chloroplast] + 0.0170967 prot_G01589 [chloroplast] + 0.011025 prot_G01648 [chloroplast] + 0.00340117 prot_G01676 [chloroplast] + 0.0266649 prot_G01705 [chloroplast] + 0.0114665 prot_G01724 [chloroplast] + 0.00342562 prot_P56779 [chloroplast] + 0.00150243 prot_P56781 [chloroplast] + 0.0025454 prot_P56782 [chloroplast] + 0.00239724 prot_P56790 [chloroplast] + 0.00163125 prot_P60129 [chloroplast] + 0.00139477 prot_P61839 [chloroplast] + 0.00161446 prot_P62095 [chloroplast] + 0.00152104 prot_P62100 [chloroplast] + 0.00138054 prot_P62109 [chloroplast] + 0.00172321 prot_P62113 [chloroplast] -> O2, oxygen [chloroplast] + 4 H+, proton [thylakoidLumen] + 2 Plastoquinol-9 [chloroplast]
   Genes: ATTaz_0_CG10190 and ATTaz_0_CG10310 and ATTaz_0_CG10360 and ATTaz_0_CG10700 and ATTaz_0_CG10860 and ATTaz_0_1G42060 and ATTaz_0_1G59500 and ATTaz_0_1G70150 and ATTaz_0_2G13910 and ATTaz_0_2G29660 and ATTaz_0_2G29860 and ATTaz_0_3G30370 and ATTaz_0_3G46400 and ATTaz_0_4G14310 and AtCg00070 and AtCg00080 and AtCg00220 and AtCg00300 and AtCg00550 and AtCg00560 and AtCg00570 and AtCg00580 and AtCg00690 and AtCg00700

1411. photosystem II, EC 1.10.3.9
   2 H2O, water [chloroplast] + 4 H+, proton [chloroplast] + 4 Photon [chloroplast] + 2 Plastoquinone-9 [chloroplast] + 0.00847227 prot_G00279 [chloroplast] + 0.0043989 prot_G00287 [chloroplast] + 0.00585607 prot_G00307 [chloroplast] + 0.00411388 prot_G00566 [chloroplast] + 0.00354605 prot_G00567 [chloroplast] + 0.00863284 prot_G00585 [chloroplast] + 0.0105903 prot_G00714 [chloroplast] + 0.00334461 prot_G00915 [chloroplast] + 0.00747528 prot_G01159 [chloroplast] + 0.00340117 prot_G01624 [chloroplast] + 0.011025 prot_G01648 [chloroplast] + 0.0266649 prot_G01705 [chloroplast] + 0.0170967 prot_G01706 [chloroplast] + 0.0114665 prot_G01724 [chloroplast] + 0.00342562 prot_P56779 [chloroplast] + 0.00150243 prot_P56781 [chloroplast] + 0.0025454 prot_P56782 [chloroplast] + 0.00239724 prot_P56790 [chloroplast] + 0.00163125 prot_P60129 [chloroplast] + 0.00139477 prot_P61839 [chloroplast] + 0.00161446 prot_P62095 [chloroplast] + 0.00152104 prot_P62100 [chloroplast] + 0.00138054 prot_P62109 [chloroplast] + 0.00172321 prot_P62113 [chloroplast] -> O2, oxygen [chloroplast] + 4 H+, proton [thylakoidLumen] + 2 Plastoquinol-9 [chloroplast]
   Genes: ATTaz_0_CG10190 and ATTaz_0_CG10310 and ATTaz_0_CG10360 and ATTaz_0_CG10570 and ATTaz_0_CG10990 and ATTaz_0_1G42060 and ATTaz_0_1G59500 and ATTaz_0_1G70150 and ATTaz_0_2G13910 and ATTaz_0_2G29660 and ATTaz_0_2G29860 and ATTaz_0_3G30370 and ATTaz_0_3G46400 and ATTaz_0_4G14310 and AtCg00070 and AtCg00080 and AtCg00220 and AtCg00300 and AtCg00550 and AtCg00560 and AtCg00570 and AtCg00580 and AtCg00690 and AtCg00700

1412. photosystem II, EC 1.10.3.9
   2 H2O, water [chloroplast] + 4 H+, proton [chloroplast] + 4 Photon [chloroplast] + 2 Plastoquinone-9 [chloroplast] + 0.00847227 prot_G00279 [chloroplast] + 0.0043989 prot_G00287 [chloroplast] + 0.00585607 prot_G00307 [chloroplast] + 0.00411388 prot_G00566 [chloroplast] + 0.00354605 prot_G00567 [chloroplast] + 0.00863284 prot_G00585 [chloroplast] + 0.0105903 prot_G00714 [chloroplast] + 0.00334461 prot_G00915 [chloroplast] + 0.00747528 prot_G01159 [chloroplast] + 0.0170967 prot_G01597 [chloroplast] + 0.011025 prot_G01648 [chloroplast] + 0.00340117 prot_G01683 [chloroplast] + 0.0266649 prot_G01705 [chloroplast] + 0.0114665 prot_G01724 [chloroplast] + 0.00342562 prot_P56779 [chloroplast] + 0.00150243 prot_P56781 [chloroplast] + 0.0025454 prot_P56782 [chloroplast] + 0.00239724 prot_P56790 [chloroplast] + 0.00163125 prot_P60129 [chloroplast] + 0.00139477 prot_P61839 [chloroplast] + 0.00161446 prot_P62095 [chloroplast] + 0.00152104 prot_P62100 [chloroplast] + 0.00138054 prot_P62109 [chloroplast] + 0.00172321 prot_P62113 [chloroplast] -> O2, oxygen [chloroplast] + 4 H+, proton [thylakoidLumen] + 2 Plastoquinol-9 [chloroplast]
   Genes: ATTaz_0_CG10190 and ATTaz_0_CG10310 and ATTaz_0_CG10360 and ATTaz_0_CG10560 and ATTaz_0_CG11000 and ATTaz_0_1G42060 and ATTaz_0_1G59500 and ATTaz_0_1G70150 and ATTaz_0_2G13910 and ATTaz_0_2G29660 and ATTaz_0_2G29860 and ATTaz_0_3G30370 and ATTaz_0_3G46400 and ATTaz_0_4G14310 and AtCg00070 and AtCg00080 and AtCg00220 and AtCg00300 and AtCg00550 and AtCg00560 and AtCg00570 and AtCg00580 and AtCg00690 and AtCg00700

1413. photosystem II, EC 1.10.3.9
   2 H2O, water [chloroplast] + 4 H+, proton [chloroplast] + 4 Photon [chloroplast] + 2 Plastoquinone-9 [chloroplast] + 0.00847227 prot_G00279 [chloroplast] + 0.0043989 prot_G00287 [chloroplast] + 0.00585607 prot_G00307 [chloroplast] + 0.00411388 prot_G00566 [chloroplast] + 0.00354605 prot_G00567 [chloroplast] + 0.00863284 prot_G00585 [chloroplast] + 0.0105903 prot_G00714 [chloroplast] + 0.00334461 prot_G00915 [chloroplast] + 0.00747528 prot_G01159 [chloroplast] + 0.00340117 prot_G01583 [chloroplast] + 0.0170967 prot_G01597 [chloroplast] + 0.0118793 prot_G01703 [chloroplast] + 0.0266649 prot_G01705 [chloroplast] + 0.0114665 prot_G01724 [chloroplast] + 0.00342562 prot_P56779 [chloroplast] + 0.00150243 prot_P56781 [chloroplast] + 0.0025454 prot_P56782 [chloroplast] + 0.00239724 prot_P56790 [chloroplast] + 0.00163125 prot_P60129 [chloroplast] + 0.00139477 prot_P61839 [chloroplast] + 0.00161446 prot_P62095 [chloroplast] + 0.00152104 prot_P62100 [chloroplast] + 0.00138054 prot_P62109 [chloroplast] + 0.00172321 prot_P62113 [chloroplast] -> O2, oxygen [chloroplast] + 4 H+, proton [thylakoidLumen] + 2 Plastoquinol-9 [chloroplast]
   Genes: ATTaz_0_CG10110 and ATTaz_0_CG10310 and ATTaz_0_CG10360 and ATTaz_0_CG10560 and ATTaz_0_CG11080 and ATTaz_0_1G42060 and ATTaz_0_1G59500 and ATTaz_0_1G70150 and ATTaz_0_2G13910 and ATTaz_0_2G29660 and ATTaz_0_2G29860 and ATTaz_0_3G30370 and ATTaz_0_3G46400 and ATTaz_0_4G14310 and AtCg00070 and AtCg00080 and AtCg00220 and AtCg00300 and AtCg00550 and AtCg00560 and AtCg00570 and AtCg00580 and AtCg00690 and AtCg00700

1414. photosystem II, EC 1.10.3.9
   2 H2O, water [chloroplast] + 4 H+, proton [chloroplast] + 4 Photon [chloroplast] + 2 Plastoquinone-9 [chloroplast] + 0.00847227 prot_G00279 [chloroplast] + 0.0043989 prot_G00287 [chloroplast] + 0.00585607 prot_G00307 [chloroplast] + 0.00411388 prot_G00566 [chloroplast] + 0.00354605 prot_G00567 [chloroplast] + 0.00863284 prot_G00585 [chloroplast] + 0.0105903 prot_G00714 [chloroplast] + 0.00334461 prot_G00915 [chloroplast] + 0.00747528 prot_G01159 [chloroplast] + 0.00340117 prot_G01626 [chloroplast] + 0.00884852 prot_G01678 [chloroplast] + 0.0118793 prot_G01703 [chloroplast] + 0.0266649 prot_G01705 [chloroplast] + 0.0170967 prot_G01706 [chloroplast] + 0.00342562 prot_P56779 [chloroplast] + 0.00150243 prot_P56781 [chloroplast] + 0.0025454 prot_P56782 [chloroplast] + 0.00239724 prot_P56790 [chloroplast] + 0.00163125 prot_P60129 [chloroplast] + 0.00139477 prot_P61839 [chloroplast] + 0.00161446 prot_P62095 [chloroplast] + 0.00152104 prot_P62100 [chloroplast] + 0.00138054 prot_P62109 [chloroplast] + 0.00172321 prot_P62113 [chloroplast] -> O2, oxygen [chloroplast] + 4 H+, proton [thylakoidLumen] + 2 Plastoquinol-9 [chloroplast]
   Genes: ATTaz_0_CG10110 and ATTaz_0_CG10250 and ATTaz_0_CG10360 and ATTaz_0_CG10710 and ATTaz_0_CG10990 and ATTaz_0_1G42060 and ATTaz_0_1G59500 and ATTaz_0_1G70150 and ATTaz_0_2G13910 and ATTaz_0_2G29660 and ATTaz_0_2G29860 and ATTaz_0_3G30370 and ATTaz_0_3G46400 and ATTaz_0_4G14310 and AtCg00070 and AtCg00080 and AtCg00220 and AtCg00300 and AtCg00550 and AtCg00560 and AtCg00570 and AtCg00580 and AtCg00690 and AtCg00700

1415. photosystem II, EC 1.10.3.9
   2 H2O, water [chloroplast] + 4 H+, proton [chloroplast] + 4 Photon [chloroplast] + 2 Plastoquinone-9 [chloroplast] + 0.00847227 prot_G00279 [chloroplast] + 0.0043989 prot_G00287 [chloroplast] + 0.00585607 prot_G00307 [chloroplast] + 0.00411388 prot_G00566 [chloroplast] + 0.00354605 prot_G00567 [chloroplast] + 0.00863284 prot_G00585 [chloroplast] + 0.0105903 prot_G00714 [chloroplast] + 0.00334461 prot_G00915 [chloroplast] + 0.00747528 prot_G01159 [chloroplast] + 0.0170967 prot_G01589 [chloroplast] + 0.00884852 prot_G01678 [chloroplast] + 0.00340117 prot_G01683 [chloroplast] + 0.0118793 prot_G01703 [chloroplast] + 0.0266649 prot_G01705 [chloroplast] + 0.00342562 prot_P56779 [chloroplast] + 0.00150243 prot_P56781 [chloroplast] + 0.0025454 prot_P56782 [chloroplast] + 0.00239724 prot_P56790 [chloroplast] + 0.00163125 prot_P60129 [chloroplast] + 0.00139477 prot_P61839 [chloroplast] + 0.00161446 prot_P62095 [chloroplast] + 0.00152104 prot_P62100 [chloroplast] + 0.00138054 prot_P62109 [chloroplast] + 0.00172321 prot_P62113 [chloroplast] -> O2, oxygen [chloroplast] + 4 H+, proton [thylakoidLumen] + 2 Plastoquinol-9 [chloroplast]
   Genes: ATTaz_0_CG10110 and ATTaz_0_CG10250 and ATTaz_0_CG10360 and ATTaz_0_CG10700 and ATTaz_0_CG11000 and ATTaz_0_1G42060 and ATTaz_0_1G59500 and ATTaz_0_1G70150 and ATTaz_0_2G13910 and ATTaz_0_2G29660 and ATTaz_0_2G29860 and ATTaz_0_3G30370 and ATTaz_0_3G46400 and ATTaz_0_4G14310 and AtCg00070 and AtCg00080 and AtCg00220 and AtCg00300 and AtCg00550 and AtCg00560 and AtCg00570 and AtCg00580 and AtCg00690 and AtCg00700

1416. photosystem II, EC 1.10.3.9
   2 H2O, water [chloroplast] + 4 H+, proton [chloroplast] + 4 Photon [chloroplast] + 2 Plastoquinone-9 [chloroplast] + 0.00847227 prot_G00279 [chloroplast] + 0.0043989 prot_G00287 [chloroplast] + 0.00585607 prot_G00307 [chloroplast] + 0.00411388 prot_G00566 [chloroplast] + 0.00354605 prot_G00567 [chloroplast] + 0.00863284 prot_G00585 [chloroplast] + 0.0105903 prot_G00714 [chloroplast] + 0.00334461 prot_G00915 [chloroplast] + 0.00747528 prot_G01159 [chloroplast] + 0.00340117 prot_G01626 [chloroplast] + 0.0118793 prot_G01641 [chloroplast] + 0.0266649 prot_G01705 [chloroplast] + 0.0170967 prot_G01706 [chloroplast] + 0.0114665 prot_G01724 [chloroplast] + 0.00342562 prot_P56779 [chloroplast] + 0.00150243 prot_P56781 [chloroplast] + 0.0025454 prot_P56782 [chloroplast] + 0.00239724 prot_P56790 [chloroplast] + 0.00163125 prot_P60129 [chloroplast] + 0.00139477 prot_P61839 [chloroplast] + 0.00161446 prot_P62095 [chloroplast] + 0.00152104 prot_P62100 [chloroplast] + 0.00138054 prot_P62109 [chloroplast] + 0.00172321 prot_P62113 [chloroplast] -> O2, oxygen [chloroplast] + 4 H+, proton [thylakoidLumen] + 2 Plastoquinol-9 [chloroplast]
   Genes: ATTaz_0_CG10050 and ATTaz_0_CG10310 and ATTaz_0_CG10360 and ATTaz_0_CG10710 and ATTaz_0_CG10990 and ATTaz_0_1G42060 and ATTaz_0_1G59500 and ATTaz_0_1G70150 and ATTaz_0_2G13910 and ATTaz_0_2G29660 and ATTaz_0_2G29860 and ATTaz_0_3G30370 and ATTaz_0_3G46400 and ATTaz_0_4G14310 and AtCg00070 and AtCg00080 and AtCg00220 and AtCg00300 and AtCg00550 and AtCg00560 and AtCg00570 and AtCg00580 and AtCg00690 and AtCg00700

1417. photosystem II, EC 1.10.3.9
   2 H2O, water [chloroplast] + 4 H+, proton [chloroplast] + 4 Photon [chloroplast] + 2 Plastoquinone-9 [chloroplast] + 0.00847227 prot_G00279 [chloroplast] + 0.0043989 prot_G00287 [chloroplast] + 0.00585607 prot_G00307 [chloroplast] + 0.00411388 prot_G00566 [chloroplast] + 0.00354605 prot_G00567 [chloroplast] + 0.00863284 prot_G00585 [chloroplast] + 0.0105903 prot_G00714 [chloroplast] + 0.00334461 prot_G00915 [chloroplast] + 0.00747528 prot_G01159 [chloroplast] + 0.0170967 prot_G01589 [chloroplast] + 0.0118793 prot_G01641 [chloroplast] + 0.00340117 prot_G01683 [chloroplast] + 0.0266649 prot_G01705 [chloroplast] + 0.0114665 prot_G01724 [chloroplast] + 0.00342562 prot_P56779 [chloroplast] + 0.00150243 prot_P56781 [chloroplast] + 0.0025454 prot_P56782 [chloroplast] + 0.00239724 prot_P56790 [chloroplast] + 0.00163125 prot_P60129 [chloroplast] + 0.00139477 prot_P61839 [chloroplast] + 0.00161446 prot_P62095 [chloroplast] + 0.00152104 prot_P62100 [chloroplast] + 0.00138054 prot_P62109 [chloroplast] + 0.00172321 prot_P62113 [chloroplast] -> O2, oxygen [chloroplast] + 4 H+, proton [thylakoidLumen] + 2 Plastoquinol-9 [chloroplast]
   Genes: ATTaz_0_CG10050 and ATTaz_0_CG10310 and ATTaz_0_CG10360 and ATTaz_0_CG10700 and ATTaz_0_CG11000 and ATTaz_0_1G42060 and ATTaz_0_1G59500 and ATTaz_0_1G70150 and ATTaz_0_2G13910 and ATTaz_0_2G29660 and ATTaz_0_2G29860 and ATTaz_0_3G30370 and ATTaz_0_3G46400 and ATTaz_0_4G14310 and AtCg00070 and AtCg00080 and AtCg00220 and AtCg00300 and AtCg00550 and AtCg00560 and AtCg00570 and AtCg00580 and AtCg00690 and AtCg00700

1418. photosystem II, EC 1.10.3.9
   2 H2O, water [chloroplast] + 4 H+, proton [chloroplast] + 4 Photon [chloroplast] + 2 Plastoquinone-9 [chloroplast] + 0.00847227 prot_G00279 [chloroplast] + 0.0043989 prot_G00287 [chloroplast] + 0.00585607 prot_G00307 [chloroplast] + 0.00411388 prot_G00566 [chloroplast] + 0.00354605 prot_G00567 [chloroplast] + 0.00863284 prot_G00585 [chloroplast] + 0.0105903 prot_G00714 [chloroplast] + 0.00334461 prot_G00915 [chloroplast] + 0.00747528 prot_G01159 [chloroplast] + 0.0170967 prot_G01604 [chloroplast] + 0.0118793 prot_G01641 [chloroplast] + 0.00340117 prot_G01676 [chloroplast] + 0.00884852 prot_G01678 [chloroplast] + 0.0266649 prot_G01705 [chloroplast] + 0.00342562 prot_P56779 [chloroplast] + 0.00150243 prot_P56781 [chloroplast] + 0.0025454 prot_P56782 [chloroplast] + 0.00239724 prot_P56790 [chloroplast] + 0.00163125 prot_P60129 [chloroplast] + 0.00139477 prot_P61839 [chloroplast] + 0.00161446 prot_P62095 [chloroplast] + 0.00152104 prot_P62100 [chloroplast] + 0.00138054 prot_P62109 [chloroplast] + 0.00172321 prot_P62113 [chloroplast] -> O2, oxygen [chloroplast] + 4 H+, proton [thylakoidLumen] + 2 Plastoquinol-9 [chloroplast]
   Genes: ATTaz_0_CG10050 and ATTaz_0_CG10250 and ATTaz_0_CG10360 and ATTaz_0_CG10850 and ATTaz_0_CG10860 and ATTaz_0_1G42060 and ATTaz_0_1G59500 and ATTaz_0_1G70150 and ATTaz_0_2G13910 and ATTaz_0_2G29660 and ATTaz_0_2G29860 and ATTaz_0_3G30370 and ATTaz_0_3G46400 and ATTaz_0_4G14310 and AtCg00070 and AtCg00080 and AtCg00220 and AtCg00300 and AtCg00550 and AtCg00560 and AtCg00570 and AtCg00580 and AtCg00690 and AtCg00700

1419. photosystem II, EC 1.10.3.9
   2 H2O, water [chloroplast] + 4 H+, proton [chloroplast] + 4 Photon [chloroplast] + 2 Plastoquinone-9 [chloroplast] + 0.00847227 prot_G00279 [chloroplast] + 0.0043989 prot_G00287 [chloroplast] + 0.00585607 prot_G00307 [chloroplast] + 0.00411388 prot_G00566 [chloroplast] + 0.00354605 prot_G00567 [chloroplast] + 0.00863284 prot_G00585 [chloroplast] + 0.0105903 prot_G00714 [chloroplast] + 0.00334461 prot_G00915 [chloroplast] + 0.00747528 prot_G01159 [chloroplast] + 0.0170967 prot_G01604 [chloroplast] + 0.00340117 prot_G01626 [chloroplast] + 0.011025 prot_G01648 [chloroplast] + 0.00884852 prot_G01678 [chloroplast] + 0.0266649 prot_G01705 [chloroplast] + 0.00342562 prot_P56779 [chloroplast] + 0.00150243 prot_P56781 [chloroplast] + 0.0025454 prot_P56782 [chloroplast] + 0.00239724 prot_P56790 [chloroplast] + 0.00163125 prot_P60129 [chloroplast] + 0.00139477 prot_P61839 [chloroplast] + 0.00161446 prot_P62095 [chloroplast] + 0.00152104 prot_P62100 [chloroplast] + 0.00138054 prot_P62109 [chloroplast] + 0.00172321 prot_P62113 [chloroplast] -> O2, oxygen [chloroplast] + 4 H+, proton [thylakoidLumen] + 2 Plastoquinol-9 [chloroplast]
   Genes: ATTaz_0_CG10190 and ATTaz_0_CG10250 and ATTaz_0_CG10360 and ATTaz_0_CG10710 and ATTaz_0_CG10850 and ATTaz_0_1G42060 and ATTaz_0_1G59500 and ATTaz_0_1G70150 and ATTaz_0_2G13910 and ATTaz_0_2G29660 and ATTaz_0_2G29860 and ATTaz_0_3G30370 and ATTaz_0_3G46400 and ATTaz_0_4G14310 and AtCg00070 and AtCg00080 and AtCg00220 and AtCg00300 and AtCg00550 and AtCg00560 and AtCg00570 and AtCg00580 and AtCg00690 and AtCg00700

1420. photosystem II, EC 1.10.3.9
   2 H2O, water [chloroplast] + 4 H+, proton [chloroplast] + 4 Photon [chloroplast] + 2 Plastoquinone-9 [chloroplast] + 0.00847227 prot_G00279 [chloroplast] + 0.0043989 prot_G00287 [chloroplast] + 0.00585607 prot_G00307 [chloroplast] + 0.00411388 prot_G00566 [chloroplast] + 0.00354605 prot_G00567 [chloroplast] + 0.00863284 prot_G00585 [chloroplast] + 0.00334461 prot_G00915 [chloroplast] + 0.00721216 prot_G01119 [chloroplast] + 0.0106272 prot_G01304 [chloroplast] + 0.0170967 prot_G01604 [chloroplast] + 0.0118793 prot_G01643 [chloroplast] + 0.00884852 prot_G01678 [chloroplast] + 0.00340117 prot_G01683 [chloroplast] + 0.0266649 prot_G01705 [chloroplast] + 0.00342562 prot_P56779 [chloroplast] + 0.00150243 prot_P56781 [chloroplast] + 0.0025454 prot_P56782 [chloroplast] + 0.00239724 prot_P56790 [chloroplast] + 0.00163125 prot_P60129 [chloroplast] + 0.00139477 prot_P61839 [chloroplast] + 0.00161446 prot_P62095 [chloroplast] + 0.00152104 prot_P62100 [chloroplast] + 0.00138054 prot_P62109 [chloroplast] + 0.00172321 prot_P62113 [chloroplast] -> O2, oxygen [chloroplast] + 4 H+, proton [thylakoidLumen] + 2 Plastoquinol-9 [chloroplast]
   Genes: ATTaz_0_CG10250 and ATTaz_0_CG10360 and ATTaz_0_CG10850 and ATTaz_0_CG11000 and ATTaz_0_CG11200 and ATTaz_0_1G42060 and ATTaz_0_1G59500 and ATTaz_0_1G70150 and ATTaz_0_2G13910 and ATTaz_0_2G29660 and ATTaz_0_2G29860 and ATTaz_0_3G30370 and ATTaz_0_4G28460 and ATTaz_0_5G64940 and AtCg00070 and AtCg00080 and AtCg00220 and AtCg00300 and AtCg00550 and AtCg00560 and AtCg00570 and AtCg00580 and AtCg00690 and AtCg00700

1421. photosystem II, EC 1.10.3.9
   2 H2O, water [chloroplast] + 4 H+, proton [chloroplast] + 4 Photon [chloroplast] + 2 Plastoquinone-9 [chloroplast] + 0.00847227 prot_G00279 [chloroplast] + 0.0043989 prot_G00287 [chloroplast] + 0.00585607 prot_G00307 [chloroplast] + 0.00411388 prot_G00566 [chloroplast] + 0.00354605 prot_G00567 [chloroplast] + 0.00863284 prot_G00585 [chloroplast] + 0.00334461 prot_G00915 [chloroplast] + 0.00721216 prot_G01119 [chloroplast] + 0.0106272 prot_G01304 [chloroplast] + 0.0170967 prot_G01589 [chloroplast] + 0.011025 prot_G01648 [chloroplast] + 0.00340117 prot_G01676 [chloroplast] + 0.0266649 prot_G01705 [chloroplast] + 0.0114665 prot_G01724 [chloroplast] + 0.00342562 prot_P56779 [chloroplast] + 0.00150243 prot_P56781 [chloroplast] + 0.0025454 prot_P56782 [chloroplast] + 0.00239724 prot_P56790 [chloroplast] + 0.00163125 prot_P60129 [chloroplast] + 0.00139477 prot_P61839 [chloroplast] + 0.00161446 prot_P62095 [chloroplast] + 0.00152104 prot_P62100 [chloroplast] + 0.00138054 prot_P62109 [chloroplast] + 0.00172321 prot_P62113 [chloroplast] -> O2, oxygen [chloroplast] + 4 H+, proton [thylakoidLumen] + 2 Plastoquinol-9 [chloroplast]
   Genes: ATTaz_0_CG10190 and ATTaz_0_CG10310 and ATTaz_0_CG10360 and ATTaz_0_CG10700 and ATTaz_0_CG10860 and ATTaz_0_1G42060 and ATTaz_0_1G59500 and ATTaz_0_1G70150 and ATTaz_0_2G13910 and ATTaz_0_2G29660 and ATTaz_0_2G29860 and ATTaz_0_3G30370 and ATTaz_0_4G28460 and ATTaz_0_5G64940 and AtCg00070 and AtCg00080 and AtCg00220 and AtCg00300 and AtCg00550 and AtCg00560 and AtCg00570 and AtCg00580 and AtCg00690 and AtCg00700

1422. photosystem II, EC 1.10.3.9
   2 H2O, water [chloroplast] + 4 H+, proton [chloroplast] + 4 Photon [chloroplast] + 2 Plastoquinone-9 [chloroplast] + 0.00847227 prot_G00279 [chloroplast] + 0.0043989 prot_G00287 [chloroplast] + 0.00585607 prot_G00307 [chloroplast] + 0.00411388 prot_G00566 [chloroplast] + 0.00354605 prot_G00567 [chloroplast] + 0.00863284 prot_G00585 [chloroplast] + 0.0105903 prot_G00714 [chloroplast] + 0.00334461 prot_G00915 [chloroplast] + 0.00747528 prot_G01159 [chloroplast] + 0.0170967 prot_G01589 [chloroplast] + 0.011025 prot_G01648 [chloroplast] + 0.00340117 prot_G01676 [chloroplast] + 0.00884852 prot_G01678 [chloroplast] + 0.0266649 prot_G01705 [chloroplast] + 0.00342562 prot_P56779 [chloroplast] + 0.00150243 prot_P56781 [chloroplast] + 0.0025454 prot_P56782 [chloroplast] + 0.00239724 prot_P56790 [chloroplast] + 0.00163125 prot_P60129 [chloroplast] + 0.00139477 prot_P61839 [chloroplast] + 0.00161446 prot_P62095 [chloroplast] + 0.00152104 prot_P62100 [chloroplast] + 0.00138054 prot_P62109 [chloroplast] + 0.00172321 prot_P62113 [chloroplast] -> O2, oxygen [chloroplast] + 4 H+, proton [thylakoidLumen] + 2 Plastoquinol-9 [chloroplast]
   Genes: ATTaz_0_CG10190 and ATTaz_0_CG10250 and ATTaz_0_CG10360 and ATTaz_0_CG10700 and ATTaz_0_CG10860 and ATTaz_0_1G42060 and ATTaz_0_1G59500 and ATTaz_0_1G70150 and ATTaz_0_2G13910 and ATTaz_0_2G29660 and ATTaz_0_2G29860 and ATTaz_0_3G30370 and ATTaz_0_3G46400 and ATTaz_0_4G14310 and AtCg00070 and AtCg00080 and AtCg00220 and AtCg00300 and AtCg00550 and AtCg00560 and AtCg00570 and AtCg00580 and AtCg00690 and AtCg00700

1423. photosystem II, EC 1.10.3.9
   2 H2O, water [chloroplast] + 4 H+, proton [chloroplast] + 4 Photon [chloroplast] + 2 Plastoquinone-9 [chloroplast] + 0.00847227 prot_G00279 [chloroplast] + 0.0043989 prot_G00287 [chloroplast] + 0.00585607 prot_G00307 [chloroplast] + 0.00411388 prot_G00566 [chloroplast] + 0.00354605 prot_G00567 [chloroplast] + 0.00863284 prot_G00585 [chloroplast] + 0.0105903 prot_G00714 [chloroplast] + 0.00334461 prot_G00915 [chloroplast] + 0.00747528 prot_G01159 [chloroplast] + 0.00340117 prot_G01624 [chloroplast] + 0.011025 prot_G01648 [chloroplast] + 0.00884852 prot_G01678 [chloroplast] + 0.0266649 prot_G01705 [chloroplast] + 0.0170967 prot_G01706 [chloroplast] + 0.00342562 prot_P56779 [chloroplast] + 0.00150243 prot_P56781 [chloroplast] + 0.0025454 prot_P56782 [chloroplast] + 0.00239724 prot_P56790 [chloroplast] + 0.00163125 prot_P60129 [chloroplast] + 0.00139477 prot_P61839 [chloroplast] + 0.00161446 prot_P62095 [chloroplast] + 0.00152104 prot_P62100 [chloroplast] + 0.00138054 prot_P62109 [chloroplast] + 0.00172321 prot_P62113 [chloroplast] -> O2, oxygen [chloroplast] + 4 H+, proton [thylakoidLumen] + 2 Plastoquinol-9 [chloroplast]
   Genes: ATTaz_0_CG10190 and ATTaz_0_CG10250 and ATTaz_0_CG10360 and ATTaz_0_CG10570 and ATTaz_0_CG10990 and ATTaz_0_1G42060 and ATTaz_0_1G59500 and ATTaz_0_1G70150 and ATTaz_0_2G13910 and ATTaz_0_2G29660 and ATTaz_0_2G29860 and ATTaz_0_3G30370 and ATTaz_0_3G46400 and ATTaz_0_4G14310 and AtCg00070 and AtCg00080 and AtCg00220 and AtCg00300 and AtCg00550 and AtCg00560 and AtCg00570 and AtCg00580 and AtCg00690 and AtCg00700

1424. photosystem II, EC 1.10.3.9
   2 H2O, water [chloroplast] + 4 H+, proton [chloroplast] + 4 Photon [chloroplast] + 2 Plastoquinone-9 [chloroplast] + 0.00847227 prot_G00279 [chloroplast] + 0.0043989 prot_G00287 [chloroplast] + 0.00585607 prot_G00307 [chloroplast] + 0.00411388 prot_G00566 [chloroplast] + 0.00354605 prot_G00567 [chloroplast] + 0.00863284 prot_G00585 [chloroplast] + 0.0105903 prot_G00714 [chloroplast] + 0.00334461 prot_G00915 [chloroplast] + 0.00747528 prot_G01159 [chloroplast] + 0.0170967 prot_G01597 [chloroplast] + 0.011025 prot_G01648 [chloroplast] + 0.00884852 prot_G01678 [chloroplast] + 0.00340117 prot_G01683 [chloroplast] + 0.0266649 prot_G01705 [chloroplast] + 0.00342562 prot_P56779 [chloroplast] + 0.00150243 prot_P56781 [chloroplast] + 0.0025454 prot_P56782 [chloroplast] + 0.00239724 prot_P56790 [chloroplast] + 0.00163125 prot_P60129 [chloroplast] + 0.00139477 prot_P61839 [chloroplast] + 0.00161446 prot_P62095 [chloroplast] + 0.00152104 prot_P62100 [chloroplast] + 0.00138054 prot_P62109 [chloroplast] + 0.00172321 prot_P62113 [chloroplast] -> O2, oxygen [chloroplast] + 4 H+, proton [thylakoidLumen] + 2 Plastoquinol-9 [chloroplast]
   Genes: ATTaz_0_CG10190 and ATTaz_0_CG10250 and ATTaz_0_CG10360 and ATTaz_0_CG10560 and ATTaz_0_CG11000 and ATTaz_0_1G42060 and ATTaz_0_1G59500 and ATTaz_0_1G70150 and ATTaz_0_2G13910 and ATTaz_0_2G29660 and ATTaz_0_2G29860 and ATTaz_0_3G30370 and ATTaz_0_3G46400 and ATTaz_0_4G14310 and AtCg00070 and AtCg00080 and AtCg00220 and AtCg00300 and AtCg00550 and AtCg00560 and AtCg00570 and AtCg00580 and AtCg00690 and AtCg00700

1425. photosystem II, EC 1.10.3.9
   2 H2O, water [chloroplast] + 4 H+, proton [chloroplast] + 4 Photon [chloroplast] + 2 Plastoquinone-9 [chloroplast] + 0.00847227 prot_G00279 [chloroplast] + 0.0043989 prot_G00287 [chloroplast] + 0.00585607 prot_G00307 [chloroplast] + 0.00411388 prot_G00566 [chloroplast] + 0.00354605 prot_G00567 [chloroplast] + 0.00863284 prot_G00585 [chloroplast] + 0.0105903 prot_G00714 [chloroplast] + 0.00334461 prot_G00915 [chloroplast] + 0.00747528 prot_G01159 [chloroplast] + 0.00340117 prot_G01583 [chloroplast] + 0.0170967 prot_G01597 [chloroplast] + 0.00884852 prot_G01678 [chloroplast] + 0.0118793 prot_G01703 [chloroplast] + 0.0266649 prot_G01705 [chloroplast] + 0.00342562 prot_P56779 [chloroplast] + 0.00150243 prot_P56781 [chloroplast] + 0.0025454 prot_P56782 [chloroplast] + 0.00239724 prot_P56790 [chloroplast] + 0.00163125 prot_P60129 [chloroplast] + 0.00139477 prot_P61839 [chloroplast] + 0.00161446 prot_P62095 [chloroplast] + 0.00152104 prot_P62100 [chloroplast] + 0.00138054 prot_P62109 [chloroplast] + 0.00172321 prot_P62113 [chloroplast] -> O2, oxygen [chloroplast] + 4 H+, proton [thylakoidLumen] + 2 Plastoquinol-9 [chloroplast]
   Genes: ATTaz_0_CG10110 and ATTaz_0_CG10250 and ATTaz_0_CG10360 and ATTaz_0_CG10560 and ATTaz_0_CG11080 and ATTaz_0_1G42060 and ATTaz_0_1G59500 and ATTaz_0_1G70150 and ATTaz_0_2G13910 and ATTaz_0_2G29660 and ATTaz_0_2G29860 and ATTaz_0_3G30370 and ATTaz_0_3G46400 and ATTaz_0_4G14310 and AtCg00070 and AtCg00080 and AtCg00220 and AtCg00300 and AtCg00550 and AtCg00560 and AtCg00570 and AtCg00580 and AtCg00690 and AtCg00700

1426. photosystem II, EC 1.10.3.9
   2 H2O, water [chloroplast] + 4 H+, proton [chloroplast] + 4 Photon [chloroplast] + 2 Plastoquinone-9 [chloroplast] + 0.00847227 prot_G00279 [chloroplast] + 0.0043989 prot_G00287 [chloroplast] + 0.00585607 prot_G00307 [chloroplast] + 0.00411388 prot_G00566 [chloroplast] + 0.00354605 prot_G00567 [chloroplast] + 0.00863284 prot_G00585 [chloroplast] + 0.0105903 prot_G00714 [chloroplast] + 0.00334461 prot_G00915 [chloroplast] + 0.00747528 prot_G01159 [chloroplast] + 0.00340117 prot_G01583 [chloroplast] + 0.0170967 prot_G01597 [chloroplast] + 0.0118793 prot_G01641 [chloroplast] + 0.0266649 prot_G01705 [chloroplast] + 0.0114665 prot_G01724 [chloroplast] + 0.00342562 prot_P56779 [chloroplast] + 0.00150243 prot_P56781 [chloroplast] + 0.0025454 prot_P56782 [chloroplast] + 0.00239724 prot_P56790 [chloroplast] + 0.00163125 prot_P60129 [chloroplast] + 0.00139477 prot_P61839 [chloroplast] + 0.00161446 prot_P62095 [chloroplast] + 0.00152104 prot_P62100 [chloroplast] + 0.00138054 prot_P62109 [chloroplast] + 0.00172321 prot_P62113 [chloroplast] -> O2, oxygen [chloroplast] + 4 H+, proton [thylakoidLumen] + 2 Plastoquinol-9 [chloroplast]
   Genes: ATTaz_0_CG10050 and ATTaz_0_CG10310 and ATTaz_0_CG10360 and ATTaz_0_CG10560 and ATTaz_0_CG11080 and ATTaz_0_1G42060 and ATTaz_0_1G59500 and ATTaz_0_1G70150 and ATTaz_0_2G13910 and ATTaz_0_2G29660 and ATTaz_0_2G29860 and ATTaz_0_3G30370 and ATTaz_0_3G46400 and ATTaz_0_4G14310 and AtCg00070 and AtCg00080 and AtCg00220 and AtCg00300 and AtCg00550 and AtCg00560 and AtCg00570 and AtCg00580 and AtCg00690 and AtCg00700

1427. photosystem II, EC 1.10.3.9
   2 H2O, water [chloroplast] + 4 H+, proton [chloroplast] + 4 Photon [chloroplast] + 2 Plastoquinone-9 [chloroplast] + 0.00847227 prot_G00279 [chloroplast] + 0.0043989 prot_G00287 [chloroplast] + 0.00585607 prot_G00307 [chloroplast] + 0.00411388 prot_G00566 [chloroplast] + 0.00354605 prot_G00567 [chloroplast] + 0.00863284 prot_G00585 [chloroplast] + 0.0105903 prot_G00714 [chloroplast] + 0.00334461 prot_G00915 [chloroplast] + 0.00747528 prot_G01159 [chloroplast] + 0.00340117 prot_G01626 [chloroplast] + 0.0118793 prot_G01641 [chloroplast] + 0.00884852 prot_G01678 [chloroplast] + 0.0266649 prot_G01705 [chloroplast] + 0.0170967 prot_G01706 [chloroplast] + 0.00342562 prot_P56779 [chloroplast] + 0.00150243 prot_P56781 [chloroplast] + 0.0025454 prot_P56782 [chloroplast] + 0.00239724 prot_P56790 [chloroplast] + 0.00163125 prot_P60129 [chloroplast] + 0.00139477 prot_P61839 [chloroplast] + 0.00161446 prot_P62095 [chloroplast] + 0.00152104 prot_P62100 [chloroplast] + 0.00138054 prot_P62109 [chloroplast] + 0.00172321 prot_P62113 [chloroplast] -> O2, oxygen [chloroplast] + 4 H+, proton [thylakoidLumen] + 2 Plastoquinol-9 [chloroplast]
   Genes: ATTaz_0_CG10050 and ATTaz_0_CG10250 and ATTaz_0_CG10360 and ATTaz_0_CG10710 and ATTaz_0_CG10990 and ATTaz_0_1G42060 and ATTaz_0_1G59500 and ATTaz_0_1G70150 and ATTaz_0_2G13910 and ATTaz_0_2G29660 and ATTaz_0_2G29860 and ATTaz_0_3G30370 and ATTaz_0_3G46400 and ATTaz_0_4G14310 and AtCg00070 and AtCg00080 and AtCg00220 and AtCg00300 and AtCg00550 and AtCg00560 and AtCg00570 and AtCg00580 and AtCg00690 and AtCg00700

1428. photosystem II, EC 1.10.3.9
   2 H2O, water [chloroplast] + 4 H+, proton [chloroplast] + 4 Photon [chloroplast] + 2 Plastoquinone-9 [chloroplast] + 0.00847227 prot_G00279 [chloroplast] + 0.0043989 prot_G00287 [chloroplast] + 0.00585607 prot_G00307 [chloroplast] + 0.00411388 prot_G00566 [chloroplast] + 0.00354605 prot_G00567 [chloroplast] + 0.00863284 prot_G00585 [chloroplast] + 0.0105903 prot_G00714 [chloroplast] + 0.00334461 prot_G00915 [chloroplast] + 0.00747528 prot_G01159 [chloroplast] + 0.0170967 prot_G01589 [chloroplast] + 0.0118793 prot_G01641 [chloroplast] + 0.00884852 prot_G01678 [chloroplast] + 0.00340117 prot_G01683 [chloroplast] + 0.0266649 prot_G01705 [chloroplast] + 0.00342562 prot_P56779 [chloroplast] + 0.00150243 prot_P56781 [chloroplast] + 0.0025454 prot_P56782 [chloroplast] + 0.00239724 prot_P56790 [chloroplast] + 0.00163125 prot_P60129 [chloroplast] + 0.00139477 prot_P61839 [chloroplast] + 0.00161446 prot_P62095 [chloroplast] + 0.00152104 prot_P62100 [chloroplast] + 0.00138054 prot_P62109 [chloroplast] + 0.00172321 prot_P62113 [chloroplast] -> O2, oxygen [chloroplast] + 4 H+, proton [thylakoidLumen] + 2 Plastoquinol-9 [chloroplast]
   Genes: ATTaz_0_CG10050 and ATTaz_0_CG10250 and ATTaz_0_CG10360 and ATTaz_0_CG10700 and ATTaz_0_CG11000 and ATTaz_0_1G42060 and ATTaz_0_1G59500 and ATTaz_0_1G70150 and ATTaz_0_2G13910 and ATTaz_0_2G29660 and ATTaz_0_2G29860 and ATTaz_0_3G30370 and ATTaz_0_3G46400 and ATTaz_0_4G14310 and AtCg00070 and AtCg00080 and AtCg00220 and AtCg00300 and AtCg00550 and AtCg00560 and AtCg00570 and AtCg00580 and AtCg00690 and AtCg00700

1429. photosystem II, EC 1.10.3.9
   2 H2O, water [chloroplast] + 4 H+, proton [chloroplast] + 4 Photon [chloroplast] + 2 Plastoquinone-9 [chloroplast] + 0.00847227 prot_G00279 [chloroplast] + 0.0043989 prot_G00287 [chloroplast] + 0.00585607 prot_G00307 [chloroplast] + 0.00411388 prot_G00566 [chloroplast] + 0.00354605 prot_G00567 [chloroplast] + 0.00863284 prot_G00585 [chloroplast] + 0.0105903 prot_G00714 [chloroplast] + 0.00334461 prot_G00915 [chloroplast] + 0.00747528 prot_G01159 [chloroplast] + 0.0170967 prot_G01604 [chloroplast] + 0.00340117 prot_G01626 [chloroplast] + 0.0118793 prot_G01703 [chloroplast] + 0.0266649 prot_G01705 [chloroplast] + 0.0114665 prot_G01724 [chloroplast] + 0.00342562 prot_P56779 [chloroplast] + 0.00150243 prot_P56781 [chloroplast] + 0.0025454 prot_P56782 [chloroplast] + 0.00239724 prot_P56790 [chloroplast] + 0.00163125 prot_P60129 [chloroplast] + 0.00139477 prot_P61839 [chloroplast] + 0.00161446 prot_P62095 [chloroplast] + 0.00152104 prot_P62100 [chloroplast] + 0.00138054 prot_P62109 [chloroplast] + 0.00172321 prot_P62113 [chloroplast] -> O2, oxygen [chloroplast] + 4 H+, proton [thylakoidLumen] + 2 Plastoquinol-9 [chloroplast]
   Genes: ATTaz_0_CG10110 and ATTaz_0_CG10310 and ATTaz_0_CG10360 and ATTaz_0_CG10710 and ATTaz_0_CG10850 and ATTaz_0_1G42060 and ATTaz_0_1G59500 and ATTaz_0_1G70150 and ATTaz_0_2G13910 and ATTaz_0_2G29660 and ATTaz_0_2G29860 and ATTaz_0_3G30370 and ATTaz_0_3G46400 and ATTaz_0_4G14310 and AtCg00070 and AtCg00080 and AtCg00220 and AtCg00300 and AtCg00550 and AtCg00560 and AtCg00570 and AtCg00580 and AtCg00690 and AtCg00700

1430. photosystem II, EC 1.10.3.9
   2 H2O, water [chloroplast] + 4 H+, proton [chloroplast] + 4 Photon [chloroplast] + 2 Plastoquinone-9 [chloroplast] + 0.00847227 prot_G00279 [chloroplast] + 0.0043989 prot_G00287 [chloroplast] + 0.00585607 prot_G00307 [chloroplast] + 0.00411388 prot_G00566 [chloroplast] + 0.00354605 prot_G00567 [chloroplast] + 0.00863284 prot_G00585 [chloroplast] + 0.0105903 prot_G00714 [chloroplast] + 0.00334461 prot_G00915 [chloroplast] + 0.00747528 prot_G01159 [chloroplast] + 0.0170967 prot_G01589 [chloroplast] + 0.00340117 prot_G01676 [chloroplast] + 0.0118793 prot_G01703 [chloroplast] + 0.0266649 prot_G01705 [chloroplast] + 0.0114665 prot_G01724 [chloroplast] + 0.00342562 prot_P56779 [chloroplast] + 0.00150243 prot_P56781 [chloroplast] + 0.0025454 prot_P56782 [chloroplast] + 0.00239724 prot_P56790 [chloroplast] + 0.00163125 prot_P60129 [chloroplast] + 0.00139477 prot_P61839 [chloroplast] + 0.00161446 prot_P62095 [chloroplast] + 0.00152104 prot_P62100 [chloroplast] + 0.00138054 prot_P62109 [chloroplast] + 0.00172321 prot_P62113 [chloroplast] -> O2, oxygen [chloroplast] + 4 H+, proton [thylakoidLumen] + 2 Plastoquinol-9 [chloroplast]
   Genes: ATTaz_0_CG10110 and ATTaz_0_CG10310 and ATTaz_0_CG10360 and ATTaz_0_CG10700 and ATTaz_0_CG10860 and ATTaz_0_1G42060 and ATTaz_0_1G59500 and ATTaz_0_1G70150 and ATTaz_0_2G13910 and ATTaz_0_2G29660 and ATTaz_0_2G29860 and ATTaz_0_3G30370 and ATTaz_0_3G46400 and ATTaz_0_4G14310 and AtCg00070 and AtCg00080 and AtCg00220 and AtCg00300 and AtCg00550 and AtCg00560 and AtCg00570 and AtCg00580 and AtCg00690 and AtCg00700

1431. photosystem II, EC 1.10.3.9
   2 H2O, water [chloroplast] + 4 H+, proton [chloroplast] + 4 Photon [chloroplast] + 2 Plastoquinone-9 [chloroplast] + 0.00847227 prot_G00279 [chloroplast] + 0.0043989 prot_G00287 [chloroplast] + 0.00585607 prot_G00307 [chloroplast] + 0.00411388 prot_G00566 [chloroplast] + 0.00354605 prot_G00567 [chloroplast] + 0.00863284 prot_G00585 [chloroplast] + 0.0105903 prot_G00714 [chloroplast] + 0.00334461 prot_G00915 [chloroplast] + 0.00747528 prot_G01159 [chloroplast] + 0.00340117 prot_G01624 [chloroplast] + 0.0118793 prot_G01703 [chloroplast] + 0.0266649 prot_G01705 [chloroplast] + 0.0170967 prot_G01706 [chloroplast] + 0.0114665 prot_G01724 [chloroplast] + 0.00342562 prot_P56779 [chloroplast] + 0.00150243 prot_P56781 [chloroplast] + 0.0025454 prot_P56782 [chloroplast] + 0.00239724 prot_P56790 [chloroplast] + 0.00163125 prot_P60129 [chloroplast] + 0.00139477 prot_P61839 [chloroplast] + 0.00161446 prot_P62095 [chloroplast] + 0.00152104 prot_P62100 [chloroplast] + 0.00138054 prot_P62109 [chloroplast] + 0.00172321 prot_P62113 [chloroplast] -> O2, oxygen [chloroplast] + 4 H+, proton [thylakoidLumen] + 2 Plastoquinol-9 [chloroplast]
   Genes: ATTaz_0_CG10110 and ATTaz_0_CG10310 and ATTaz_0_CG10360 and ATTaz_0_CG10570 and ATTaz_0_CG10990 and ATTaz_0_1G42060 and ATTaz_0_1G59500 and ATTaz_0_1G70150 and ATTaz_0_2G13910 and ATTaz_0_2G29660 and ATTaz_0_2G29860 and ATTaz_0_3G30370 and ATTaz_0_3G46400 and ATTaz_0_4G14310 and AtCg00070 and AtCg00080 and AtCg00220 and AtCg00300 and AtCg00550 and AtCg00560 and AtCg00570 and AtCg00580 and AtCg00690 and AtCg00700

Subsystem: Lightreactions